MetaCyc:pyridoxal 5'-phosphate salvage I in an organism or community that the file does not name
Subsystem of Model Exported from COBRA Toolbox (emilpaulitz/PCM), a genome-scale metabolic model of an organism or community that the file does not name. It holds 6 reactions and 2 genes.

1. pyridoxine:NADP+ 4-oxidoreductase, EC 1.1.1.65
   NADP+ + Pyridoxine <=> NADPH + H+, proton + Pyridoxal  (chloroplast)
   Genes: At5g53580
   Rhea 16129, 16130; KEGG R01708; MetaNetX MNXR103366
   Note: Imported from aragem model, gpr from Uniprot

2. pyridoxamine-5'-phosphate:oxygen oxidoreductase (deaminating), EC 1.4.3.5
   H2O, water + O2, oxygen + H+, proton + Pyridoxamine phosphate => Ammonia + Hydrogen peroxide + Pyridoxal phosphate  (chloroplast)
   Genes: At5g49970
   Rhea 15817, 15818; KEGG R00277; MetaNetX MNXR103355
   Note: Imported from aragem model, gpr from Uniprot

3. ATP:pyridoxal 5'-phosphotransferase, EC 2.7.1.35
   Adenosine 5-triphosphate + H+, proton + Pyridoxal => Adenosine 5-diphosphate + Pyridoxal phosphate  (chloroplast)
   Rhea 10224, 10225; KEGG R00174; MetaNetX MNXR103361
   Note: Imported from aragem model, gpr from Uniprot

4. ATP:pyridoxine 5'-phosphotransferase, EC 2.7.1.35
   Adenosine 5-triphosphate + H+, proton + Pyridoxine => Adenosine 5-diphosphate + Pyridoxine phosphate  (chloroplast)
   Rhea 25108, 25109; KEGG R01909; MetaNetX MNXR103362
   Note: Imported from aragem model, gpr from Uniprot

5. pyridoxine 5'-phosphate:oxygen oxidoreductase, EC 1.4.3.5
   O2, oxygen + Pyridoxine phosphate => Hydrogen peroxide + Pyridoxal phosphate  (chloroplast)
   Genes: At5g49970
   Rhea 15149, 15150; KEGG R00278; MetaNetX MNXR102438
   Note: Imported from aragem model, gpr from Uniprot

6. ATP:pyridoxal 5'-phosphotransferase, EC 2.7.1.35
   Adenosine 5-triphosphate + H+, proton + Pyridoxamine => Adenosine 5-diphosphate + Pyridoxamine phosphate  (chloroplast)
   Rhea 25104, 25105; KEGG R02493; MetaNetX MNXR103357
   Note: Imported from aragem model, gpr from Uniprot

Genes: At5g49970, At5g53580